SGB_006 (petemeng/metagenomics-best-practices): GDP-mannose biosynthesis
Organism: an organism or community that the file does not name
5 reactions and 2 genes.

- D-glucose-6-phosphate <=> D-fructose-6-phosphate in the cytosol. D-glucose-6-phosphate aldose-ketose-isomerase (EC 5.3.1.9), encoded by SGB_006__k141_396_6. KEGG R00771; MetaNetX MNXR106678.
- beta-D-Glucose 6-phosphate <=> D-fructose-6-phosphate in the cytosol. beta-D-Glucose 6-phosphate ketol-isomerase (EC 5.3.1.9), encoded by SGB_006__k141_396_6.
- D-mannose-6-phosphate <=> D-Mannose1-phosphate in the cytosol. D-Mannose 6-phosphate 1,6-phosphomutase (EC 5.4.2.8), encoded by SGB_006__k141_12393_5. KEGG R01818; MetaNetX MNXR101729.
- D-glucose-6-phosphate <=> beta-D-Glucose 6-phosphate in the cytosol. alpha-D-Glucose 6-phosphate ketol-isomerase (EC 5.3.1.9), encoded by SGB_006__k141_396_6.
- 6-O-phosphonato-alpha-D-glucopyranose <=> 6-O-phosphonato-beta-D-fructofuranose in the cytosol. alpha-D-Glucose 6-phosphate ketol-isomerase (EC 5.3.1.9), encoded by SGB_006__k141_396_6.

Genes: SGB_006__k141_396_6, SGB_006__k141_12393_5